EMBL GEMs Scardovia wiggsiae F0424: Arginine and proline metabolism
Organism: Scardovia wiggsiae F0424
4 reactions and 4 genes.
The model file names no subsystems; reactions are grouped by the subsystem or pathway that their identifiers have in BiGG, VMH, KEGG or MetaCyc, so a group may be only a fragment of its pathway.

1. Agmatinase, EC 3.5.3.11
   Agmatine + H2O → Putrescine + Urea  (cytosol)
   Genes: WP_007147771.1

2. Carbamoyl-phosphate synthase (glutamine-hydrolysing), EC 6.3.5.5
   2 ATP + L-Glutamine + H2O + Bicarbonate → 2 ADP + Carbamoyl phosphate + L-Glutamate + 2 H+ + Phosphate  (cytosol)
   Genes: WP_007147209.1 and WP_007147210.1

3. Ornithine carbamoyltransferase, EC 2.1.3.3
   Carbamoyl phosphate + Ornithine ⇌ L-Citrulline + H+ + Phosphate  (cytosol)
   Genes: WP_007148056.1

4. Succinate-semialdehyde dehydrogenase (NADP), EC 1.2.1.79
   H2O + NADP+ + Succinic semialdehyde → 2 H+ + NADPH + Succinate  (cytosol)